Pathway: Valine, leucine and isoleucine biosynthesis - Lactobacillus johnsonii FI9785
KEGG pathway ljf00290
Organism: Lactobacillus johnsonii FI9785 (Prokaryotes > Bacteria > Bacilli > Lactobacillus)
Genes are placed on KEGG's reference pathway by orthology. The organism may not use every step.
Class: Metabolism > Amino acid metabolism

Reactions:
* Pyruvate => (S)-2-Acetolactate. (S)-2-Acetolactate + CO2 <=> 2 Pyruvate (R00226, EC 2.2.1.6). Catalysed by acetolactate synthase I/II/III large subunit: als (FI9785_1083).
* 2-Oxobutanoate => (S)-2-Aceto-2-hydroxybutanoate. Pyruvate + 2-Oxobutanoate <=> (S)-2-Aceto-2-hydroxybutanoate + CO2 (R08648, EC 2.2.1.6). Catalysed by acetolactate synthase I/II/III large subunit: als.
